Propanoate metabolism in Loigolactobacillus coryniformis subsp. coryniformis KCTC 3167 = DSM 20001
Subsystem of Lactobacillus coryniformis subsp. coryniformis KCTC 3167 (Tjmoutinho/Lactobacillus), a genome-scale metabolic model of Loigolactobacillus coryniformis subsp. coryniformis KCTC 3167 = DSM 20001. It holds 9 reactions and 16 genes.
The model file names no subsystems; reactions are grouped by the subsystem or pathway that their identifiers have in BiGG, VMH, KEGG or MetaCyc, so a group may be only a fragment of its pathway.

1. (S)-2-Methyl-3-oxopropanoyl-CoA:pyruvate carboxyltransferase (rxn00678_c), EC 2.1.3.1
   Pyruvate + D-methylmalonyl-CoA <=> Oxaloacetate + Propionyl-CoA  (cytosol)
   Genes: 913848_._3_._peg_._722

2. Malonyl-CoA:pyruvate carboxytransferase (rxn00258_c), EC 2.1.3.1
   Pyruvate + Malonyl-CoA <=> Acetyl-CoA + Oxaloacetate  (cytosol)
   Genes: 913848_._3_._peg_._722

3. propanoyl-CoA:formate C-propanoyltransferase (rxn04794_c), EC 2.3.1.-, 2.3.1.54
   CoA + 2-Oxobutyrate <=> Formate + Propionyl-CoA  (cytosol)
   Genes: 913848_._3_._peg_._2178 or 913848_._3_._peg_._735

4. propanoyl-CoA:phosphate propanoyltransferase (rxn00670_c), EC 2.3.1.-, 2.3.1.222, 2.3.1.8
   Phosphate + Propionyl-CoA <=> CoA + Propionyl phosphate  (cytosol)
   Genes: 913848_._3_._peg_._374

5. ATP:propanoate phosphotransferase (rxn00985_c), EC 2.7.2.1, 2.7.2.15
   ATP + Propionate <=> ADP + Propionyl phosphate  (cytosol)
   Genes: 913848_._3_._peg_._1145 or 913848_._3_._peg_._403 or 913848_._3_._peg_._999

6. Propane-1,2-diol hydro-lyase (rxn01709_c), EC 4.2.1.28
   1,2-Propanediol => H2O + Propanal  (cytosol)
   Genes: 913848_._3_._peg_._1016 or 913848_._3_._peg_._1014 or 913848_._3_._peg_._1015

7. 3-oxopropanoate:NADP+ oxidoreductase (CoA-malonylating) (rxn00532_c), EC 1.2.1.-, 1.2.1.18, 1.2.1.75
   NADP + CoA + 3-Oxopropanoate <=> NADPH + H+ + Malonyl-CoA  (cytosol)
   Genes: 913848_._3_._peg_._1639

8. glycerone-phosphate phosphate-lyase (methylglyoxal-forming) (rxn00748_c), EC 4.2.3.3
   Glycerone-phosphate => Phosphate + 2-Oxopropanal  (cytosol)
   Genes: 913848_._3_._peg_._1836

9. 2-Hydroxybutyrate:NAD+ oxidoreductase (rxn00741_c), EC 1.1.1.27
   NAD + 2-Hydroxybutyrate <=> NADH + H+ + 2-Oxobutyrate  (cytosol)
   Genes: 913848_._3_._peg_._1102 or 913848_._3_._peg_._195 or 913848_._3_._peg_._307 or 913848_._3_._peg_._48

Genes: 913848_._3_._peg_._722, 913848_._3_._peg_._1016, 913848_._3_._peg_._1014, 913848_._3_._peg_._1015, 913848_._3_._peg_._2178, 913848_._3_._peg_._735, 913848_._3_._peg_._1639, 913848_._3_._peg_._1836, 913848_._3_._peg_._374, 913848_._3_._peg_._1145, 913848_._3_._peg_._403, 913848_._3_._peg_._999, 913848_._3_._peg_._1102, 913848_._3_._peg_._195, 913848_._3_._peg_._307, 913848_._3_._peg_._48